451.12 (emmamglass/PATHGENN): Transport
Organism: Legionella micdadei
39 reactions.
The model file names no subsystems; reactions are grouped by the subsystem or pathway that their identifiers have in BiGG, VMH, KEGG or MetaCyc, so a group may be only a fragment of its pathway.

reaction | equation | compartment | EC | gene rule | PMID
rxn47074_c: Cotransport of L-cysteine and H+ | 2 H+ [extracellular] + 2 L-Cysteine [extracellular] ⇌ 2 H+ [cytosol] + 2 L-Cysteine [cytosol] | several | - | - | -
COG3601_c: Pyridoxine active transporter | Pyridoxol [extracellular] + H2O [cytosol] + ATP [cytosol] → ADP [cytosol] + Phosphate [cytosol] + H+ [cytosol] + Pyridoxol [cytosol] | several | - | - | -
rxn05224_c: Riboflavin permease | Riboflavin [extracellular] ⇌ Riboflavin [cytosol] | several | - | - | -
rxn43341_c | Oxaloacetate [extracellular] + 2 Na+ [extracellular] + H+ [extracellular] ⇌ 2 Na+ [cytosol] + CO2 [cytosol] + Pyruvate [cytosol] | several | 7.2.4.2 | - | -
rxn05513_c: calcium efflux  via ABC system | H2O [extracellular] + Ca2+ [extracellular] + ATP [cytosol] ⇌ Ca2+ [cytosol] + ADP [cytosol] + Phosphate [cytosol] + H+ [cytosol] | several | 3.6.3.-, 3.6.3.8, 7.2.2.h | - | -
rxn44825_c: Cotransport of L-histidine and H+ | 2 L-Histidine [extracellular] + 2 H+ [extracellular] ⇌ 2 H+ [cytosol] + 2 L-Histidine [cytosol] | several | - | - | -
rxn05145_c: Phosphate-Transporting Atpase | Phosphate [extracellular] + H2O [extracellular] + ATP [cytosol] → ADP [cytosol] + 2 Phosphate [cytosol] + H+ [cytosol] | several | 3.6.3.27, 3.A.1.7.-, 7.3.2.1 | - | -
rxn29122_c: TRANS-RXN0-240.cp | BIOT [extracellular] ⇌ BIOT [cytosol] | several | - | - | -
rxn08241_c: cobalt (Co+2) transport via diffusion (extracellular to periplasm) | Co2+ [extracellular] ⇌ Co2+ [cytosol] | several | - | - | -
rxn47471_c: Cotransport of L-methionine and H+ | 2 L-Methionine [extracellular] + 2 H+ [extracellular] ⇌ 2 L-Methionine [cytosol] + 2 H+ [cytosol] | several | - | - | -
rxn29888_c: Folate Transport (Plasma Membrane) | Folate [extracellular] ⇌ Folate [cytosol] | several | - | - | -
rxn05616_c: magnesium transport in/out via permease (no H+) | Mg [extracellular] ⇌ Mg [cytosol] | several | 1.A.35.-.- | - | -
rxn34088_c: JM_Cre_733 | Citrate [extracellular] + Oxaloacetate [extracellular] + H+ [extracellular] ⇌ Oxaloacetate [cytosol] + H+ [cytosol] + Citrate [cytosol] | several | - | - | -
rxn05149_c: Abc-Type Manganese Permease Complex | Mn2+ [extracellular] + H2O [extracellular] + ATP [cytosol] ⇌ Mn2+ [cytosol] + ADP [cytosol] + Phosphate [cytosol] + H+ [cytosol] | several | 3.6.3.35, 3.A.1.15.-, 7.2.2.c | - | -
rxn29082_c: TRANS-RXN-227.cm | Citrulline [extracellular] ⇌ Citrulline [cytosol] | several | - | - | -
rxn40745_c: Cotransport of L-phenylalanine and H+ | 2 L-Phenylalanine [extracellular] + 2 H+ [extracellular] ⇌ 2 L-Phenylalanine [cytosol] + 2 H+ [cytosol] | several | - | - | -
rxn12575_c: D-Glucose 6-phosphate transport via proton symport | D-glucose-6-phosphate [extracellular] + H+ [extracellular] ⇌ H+ [cytosol] + D-glucose-6-phosphate [cytosol] | several | - | - | -
rxn05563_c: Glucose-6-phosphate transport via phosphate antiport | D-glucose-6-phosphate [extracellular] + 2 Phosphate [extracellular] ⇌ 2 Phosphate [cytosol] + D-glucose-6-phosphate [cytosol] | several | - | - | -
rxn12569_c: Malonate transport via proton symport | 2 H+ [extracellular] + Malonate [extracellular] ⇌ 2 H+ [cytosol] + Malonate [cytosol] | several | - | - | -
rxn09300_c: Thiamine transport via diffusion (extracellular to periplasm) | Thiamin [extracellular] ⇌ Thiamin [cytosol] | several | - | - | -
rxn08233_c: Chloride/Proton Antiport | 2 Cl- [extracellular] + H+ [extracellular] ⇌ H+ [cytosol] + 2 Cl- [cytosol] | several | - | - | -
rxn05245_c: Trans-Rxnbwi-115362.Ce.Maizeexp.Val_Val | L-Valine [extracellular] ⇌ L-Valine [cytosol] | several | - | - | -
rxn09339_c: L-tyrosine transport via diffusion (extracellular to periplasm) | L-Tyrosine [extracellular] ⇌ L-Tyrosine [cytosol] | several | - | - | -
rxn11000_c: Trans-Rxnavi-26458.Ce.Brachyexp.Adenosine_Adenosine | Adenosine [extracellular] ⇌ Adenosine [cytosol] | several | - | - | -
rxn46214_c: Cotransport of L-leucine and H+ | 2 H+ [extracellular] + 2 L-Leucine [extracellular] ⇌ 2 H+ [cytosol] + 2 L-Leucine [cytosol] | several | - | - | -
rxn31584_c: Light_rxn_1 | 2 NADPH [cytosol] + O2 [cytosol] + 14 H+ [cytosol] → 2 H2O [extracellular] + 2 NADP [cytosol] + 12 H+ [extracellular] | several | - | - | -
rxn05244_c: Trans-Rxnbwi-115637.Ce.Maizeexp.Ile_Ile | H+ [extracellular] + L-Isoleucine [extracellular] ⇌ H+ [cytosol] + L-Isoleucine [cytosol] | several | - | - | -
rxn05226_c: D-Glucose Transport Via Pep:Pyr Pts | D-Glucose [extracellular] + Phosphoenolpyruvate [cytosol] → Pyruvate [cytosol] + D-glucose-6-phosphate [cytosol] | several | - | - | -
rxn42058_c: Cotransport of L-glycine and H+ | 2 Glycine [extracellular] + 2 H+ [extracellular] ⇌ 2 Glycine [cytosol] + 2 H+ [cytosol] | several | - | - | -
rxn05300_c: Trans-Rxnbwi-115637.Ce.Maizeexp.Thr_Thr | H+ [extracellular] + L-Threonine [extracellular] ⇌ H+ [cytosol] + L-Threonine [cytosol] | several | - | - | -
rxn05222_c: tryptophan uptake | L-Tryptophan [extracellular] ⇌ L-Tryptophan [cytosol] | several | - | - | -
rxn32502_c: - | L-Glutamate [extracellular] + L-Proline [extracellular] ⇌ L-Glutamate [cytosol] + L-Proline [cytosol] | several | - | - | -
rxn42988_c: Cotransport of L-serine and H+ | 2 L-Serine [extracellular] + 2 H+ [extracellular] ⇌ 2 L-Serine [cytosol] + 2 H+ [cytosol] | several | - | - | -
rxn05305_c: L-Lysine Transport Out Via Proton Antiport Reversible | L-Lysine [extracellular] + H+ [extracellular] ⇌ L-Lysine [cytosol] + H+ [cytosol] | several | - | - | -
rxn27379_c: sodium independent glutamine/arginine exchange | L-Arginine [extracellular] + L-Glutamine [extracellular] ⇌ L-Arginine [cytosol] + L-Glutamine [cytosol] | several | - | - | -
rxn05508_c: Trans-Rxnbwi-115637.Ce.Maizeexp.Asn_Asn | H+ [extracellular] + L-Asparagine [extracellular] ⇌ H+ [cytosol] + L-Asparagine [cytosol] | several | - | - | -
rxn47859_c: Cotransport of L-alanine and H+ | 2 L-Alanine [extracellular] + 2 H+ [extracellular] ⇌ 2 L-Alanine [cytosol] + 2 H+ [cytosol] | several | - | - | -
rxn31585_c: Light_rxn_2 | 3 ADP [cytosol] + 3 Phosphate [extracellular] + 14 H+ [extracellular] ⇌ 3 H2O [cytosol] + 3 ATP [cytosol] + 11 H+ [cytosol] | several | - | - | -
rxn08169_c: Aspartate transport via proton symport (2 H) (periplasm) | L-Aspartate [extracellular] + 2 H+ [extracellular] ⇌ L-Aspartate [cytosol] + 2 H+ [cytosol] | several | - | - | -